Pathway: Metabolic pathways - Neisseria elongata (part 4 of 6)
KEGG pathway nel01100
Organism: Neisseria elongata (Prokaryotes > Bacteria > Betaproteobacteria > Neisseria)
Genes are placed on KEGG's reference pathway by orthology. The organism may not use every step.

Methionine biosynthesis, aspartate => homoserine => methionine (module M00017, partly present)
9) L-Homocysteine <=> L-Methionine. 5-Methyltetrahydropteroyltri-L-glutamate + L-Homocysteine <=> Tetrahydropteroyltri-L-glutamate + L-Methionine (R04405, EC 2.1.1.14). Catalysed by 5-methyltetrahydropteroyltriglutamate--homocysteine methyltransferase: NELON_01280.

Shikimate pathway, phosphoenolpyruvate + erythrose-4P => chorismate (module M00022, partly present)
1) Phosphoenolpyruvate + D-Erythrose 4-phosphate <=> 2-Dehydro-3-deoxy-D-arabino-heptonate 7-phosphate. Phosphoenolpyruvate + D-Erythrose 4-phosphate + H2O <=> 2-Dehydro-3-deoxy-D-arabino-heptonate 7-phosphate + Orthophosphate (R01826, EC 2.5.1.54). Catalysed by 3-deoxy-7-phosphoheptulonate synthase: NELON_10530; 3-deoxy-7-phosphoheptulonate synthase: NELON_11165.
2) 2-Dehydro-3-deoxy-D-arabino-heptonate 7-phosphate <=> 3-Dehydroquinate. 2-Dehydro-3-deoxy-D-arabino-heptonate 7-phosphate <=> 3-Dehydroquinate + Orthophosphate (R03083, EC 4.2.3.4). Catalysed by 3-dehydroquinate synthase: NELON_04205.
3) 3-Dehydroquinate <=> 3-Dehydroshikimate. 3-Dehydroquinate <=> 3-Dehydroshikimate + H2O (R03084, EC 4.2.1.10). Catalysed by 3-dehydroquinate dehydratase II: NELON_01135.
4) 3-Dehydroshikimate <=> Shikimate. Reaction R02413. No gene is listed for this step.
5) Shikimate <=> Shikimate 3-phosphate. ATP + Shikimate <=> ADP + Shikimate 3-phosphate (R02412, EC 2.7.1.71). Catalysed by shikimate kinase: NELON_04200.
6) Shikimate 3-phosphate <=> 5-O-(1-Carboxyvinyl)-3-phosphoshikimate. Phosphoenolpyruvate + Shikimate 3-phosphate <=> Orthophosphate + 5-O-(1-Carboxyvinyl)-3-phosphoshikimate (R03460, EC 2.5.1.19). Catalysed by 3-phosphoshikimate 1-carboxyvinyltransferase: NELON_04770.
7) 5-O-(1-Carboxyvinyl)-3-phosphoshikimate <=> Chorismate. 5-O-(1-Carboxyvinyl)-3-phosphoshikimate <=> Chorismate + Orthophosphate (R01714, EC 4.2.3.5). Catalysed by chorismate synthase: NELON_05825.

Thiamine biosynthesis, prokaryotes, AIR (+ DXP/glycine) => TMP/TPP (module M00895, partly present)
1) Sulfur-carrier protein <=> Adenylyl-[sulfur-carrier protein]. Reaction R07459. No gene is listed for this step.
2) Adenylyl-[sulfur-carrier protein] <=> Thiocarboxy-[sulfur-carrier protein]. Reaction R07461. No gene is listed for this step.
3) New starting compound: Glycine <=> Iminoglycine. Glycine + Oxygen <=> Iminoglycine + Hydrogen peroxide (R07463, EC 1.4.3.19). Catalysed by glycine oxidase: NELON_02175.
4) 1-Deoxy-D-xylulose 5-phosphate + Iminoglycine + Thiocarboxy-[sulfur-carrier protein] <=> 2-[(2R,5Z)-2-Carboxy-4-methylthiazol-5(2H)-ylidene]ethyl phosphate. 1-Deoxy-D-xylulose 5-phosphate + Iminoglycine + Thiocarboxy-[sulfur-carrier protein] <=> 2-[(2R,5Z)-2-Carboxy-4-methylthiazol-5(2H)-ylidene]ethyl phosphate + Sulfur-carrier protein + 2 H2O (R10247, EC 2.8.1.10). Catalysed by thiazole synthase: NELON_02160.
5) 2-[(2R,5Z)-2-Carboxy-4-methylthiazol-5(2H)-ylidene]ethyl phosphate <=> 2-(2-Carboxy-4-methylthiazol-5-yl)ethyl phosphate. Reaction R09977. No gene is listed for this step.
6) New starting compound: Aminoimidazole ribotide <=> 4-Amino-2-methyl-5-(phosphooxymethyl)pyrimidine. Aminoimidazole ribotide + S-Adenosyl-L-methionine <=> 4-Amino-2-methyl-5-(phosphooxymethyl)pyrimidine + 5'-Deoxyadenosine + L-Methionine + Formate + CO (R03472, EC 4.1.99.17). Catalysed by phosphomethylpyrimidine synthase: NELON_11175.
7) 4-Amino-2-methyl-5-(phosphooxymethyl)pyrimidine <=> 4-Amino-5-hydroxymethyl-2-methylpyrimidine diphosphate. ATP + 4-Amino-2-methyl-5-(phosphooxymethyl)pyrimidine <=> ADP + 4-Amino-5-hydroxymethyl-2-methylpyrimidine diphosphate (R04509, EC 2.7.4.7). Catalysed by hydroxymethylpyrimidine/phosphomethylpyrimidine kinase: NELON_03730.
8) 4-Amino-5-hydroxymethyl-2-methylpyrimidine diphosphate + 2-(2-Carboxy-4-methylthiazol-5-yl)ethyl phosphate <=> Thiamin monophosphate. 4-Amino-5-hydroxymethyl-2-methylpyrimidine diphosphate + 2-(2-Carboxy-4-methylthiazol-5-yl)ethyl phosphate <=> Thiamin monophosphate + Diphosphate + CO2 (R10712, EC 2.5.1.3). Catalysed by thiamine-phosphate pyrophosphorylase: NELON_02170.
9) Thiamin monophosphate <=> Thiamin diphosphate. ATP + Thiamin monophosphate <=> ADP + Thiamin diphosphate (R00617, EC 2.7.4.16). Catalysed by thiamine-monophosphate kinase: NELON_10945.

Pyridoxal phosphate biosynthesis, erythrose-4P => pyridoxal-P (module M00124, partly present)
1) D-Erythrose 4-phosphate <=> 4-Phospho-D-erythronate. Reaction R01825. No gene is listed for this step.
2) 4-Phospho-D-erythronate <=> 2-Oxo-3-hydroxy-4-phosphobutanoate. Reaction R04210. No gene is listed for this step.
3) 2-Oxo-3-hydroxy-4-phosphobutanoate <=> O-Phospho-4-hydroxy-L-threonine. O-Phospho-4-hydroxy-L-threonine + 2-Oxoglutarate <=> 2-Oxo-3-hydroxy-4-phosphobutanoate + L-Glutamate (R05085, EC 2.6.1.52). Catalysed by phosphoserine aminotransferase: NELON_02710.
4) O-Phospho-4-hydroxy-L-threonine <=> 2-Amino-3-oxo-4-phosphonooxybutyrate. O-Phospho-4-hydroxy-L-threonine + NAD+ <=> 2-Amino-3-oxo-4-phosphonooxybutyrate + NADH + H+ (R05681, EC 1.1.1.262). Catalysed by 4-hydroxythreonine-4-phosphate dehydrogenase: NELON_00475.
5) 2-Amino-3-oxo-4-phosphonooxybutyrate <=> 3-Amino-2-oxopropyl phosphate. 2-Amino-3-oxo-4-phosphonooxybutyrate <=> 3-Amino-2-oxopropyl phosphate + CO2 (R07406, EC 1.1.1.262). Catalysed by 4-hydroxythreonine-4-phosphate dehydrogenase: NELON_00475.
6) 3-Amino-2-oxopropyl phosphate <=> Pyridoxine phosphate. 3-Amino-2-oxopropyl phosphate + 1-Deoxy-D-xylulose 5-phosphate <=> Pyridoxine phosphate + Orthophosphate + 2 H2O (R05838, EC 2.6.99.2). Catalysed by pyridoxine 5-phosphate synthase: NELON_07220.
7) Pyridoxine phosphate <=> Pyridoxal phosphate. Pyridoxine phosphate + Oxygen <=> Hydrogen peroxide + Pyridoxal phosphate (R00278, EC 1.4.3.5). Catalysed by pyridoxamine 5'-phosphate oxidase: NELON_03725.

Methylcitrate cycle (module M00982, partly present)
1) Oxaloacetate + Propanoyl-CoA <=> 2-Methylcitrate. Reaction R00931. No gene is listed for this step.
2) 2-Methylcitrate <=> 2-Methyl-trans-aconitate. Reaction R11263. No gene is listed for this step.
3) 2-Methyl-trans-aconitate <=> (Z)-But-2-ene-1,2,3-tricarboxylate. Reaction R11264. No gene is listed for this step.
4) (Z)-But-2-ene-1,2,3-tricarboxylate <=> (2S,3R)-3-Hydroxybutane-1,2,3-tricarboxylate. (2S,3R)-3-Hydroxybutane-1,2,3-tricarboxylate <=> (Z)-But-2-ene-1,2,3-tricarboxylate + H2O (R04425, EC 4.2.1.99). Catalysed by aconitate hydratase 2 / 2-methylisocitrate dehydratase: NELON_05130.
5) (2S,3R)-3-Hydroxybutane-1,2,3-tricarboxylate <=> Succinate. (2S,3R)-3-Hydroxybutane-1,2,3-tricarboxylate <=> Pyruvate + Succinate (R00409, EC 4.1.3.30). Catalysed by isocitrate/methylisocitrate lyase: NELON_06515.
6) Succinate <=> Fumarate. Reaction R02164 (NELON_09540, sdhB, NELON_09550, NELON_09545), as in step 8 of module M00009.
7) Fumarate <=> (S)-Malate. Reaction R01082 (NELON_08320, NELON_08710), as in step 9 of module M00009.
8) (S)-Malate <=> Oxaloacetate. Reaction R00342 (NELON_09555), as in step 10 of module M00009.

ADP-LDmanHep biosynthesis, sedoheptulose-7P => ADP-LDmanHep (module M00064, partly present)
1) Sedoheptulose 7-phosphate <=> D-glycero-beta-D-manno-Heptose 7-phosphate (R05645, EC 5.3.1.28). Catalysed by D-sedoheptulose 7-phosphate isomerase: NELON_08630.
2) D-glycero-beta-D-manno-Heptose 7-phosphate <=> D-glycero-beta-D-manno-Heptose 1,7-bisphosphate. Reaction R05646. No gene is listed for this step.
3) D-glycero-beta-D-manno-Heptose 1,7-bisphosphate <=> D-glycero-beta-D-manno-Heptose 1-phosphate. D-glycero-beta-D-manno-Heptose 1,7-bisphosphate + H2O <=> D-glycero-beta-D-manno-Heptose 1-phosphate + Orthophosphate (R05647, EC 3.1.3.82). Catalysed by D-glycero-D-manno-heptose 1,7-bisphosphate phosphatase: NELON_02325.
4) D-glycero-beta-D-manno-Heptose 1-phosphate <=> ADP-D-glycero-beta-D-manno-heptose. ATP + D-glycero-beta-D-manno-Heptose 1-phosphate <=> Diphosphate + ADP-D-glycero-beta-D-manno-heptose (R05644, EC 2.7.7.70). Catalysed by D-glycero-beta-D-manno-heptose 1-phosphate adenylyltransferase: NELON_10900.
5) ADP-D-glycero-beta-D-manno-heptose <=> ADP-L-glycero-beta-D-manno-heptose (R05176, EC 5.1.3.20). Catalysed by ADP-L-glycero-D-manno-heptose 6-epimerase: NELON_08220.

Pantothenate biosynthesis, valine/L-aspartate => pantothenate (module M00119, partly present)
1) L-Valine <=> 3-Methyl-2-oxobutanoic acid. Reaction R01214 (NELON_07090), as in step 5 of module M00019.
2) 3-Methyl-2-oxobutanoic acid <=> 2-Dehydropantoate. 5,10-Methylenetetrahydrofolate + 3-Methyl-2-oxobutanoic acid + H2O <=> Tetrahydrofolate + 2-Dehydropantoate (R01226, EC 2.1.2.11). Catalysed by 3-methyl-2-oxobutanoate hydroxymethyltransferase: panB (NELON_08425).
3) 2-Dehydropantoate <=> (R)-Pantoate. Reaction R02472. No gene is listed for this step.
4) New starting compound: L-Aspartate <=> beta-Alanine. L-Aspartate <=> beta-Alanine + CO2 (R00489, EC 4.1.1.11). Catalysed by aspartate 1-decarboxylase: NELON_07895.
5) (R)-Pantoate + beta-Alanine <=> Pantothenate. ATP + (R)-Pantoate + beta-Alanine <=> AMP + Diphosphate + Pantothenate (R02473, EC 6.3.2.1). Catalysed by pantoate--beta-alanine ligase: NELON_07810.

Adenine ribonucleotide degradation, AMP => Urate (module M00958, partly present)
1) AMP <=> IMP. Reaction R00181. No gene is listed for this step.
2) IMP <=> Inosine. IMP + H2O <=> Inosine + Orthophosphate (R01126, EC 3.1.3.5). Catalysed by 5'-nucleotidase: NELON_05610; 5'/3'-nucleotidase: NELON_09775.
3) From the substrate of step 1: AMP <=> Adenosine. AMP + H2O <=> Adenosine + Orthophosphate (R00183, EC 3.1.3.5). Catalysed by 5'-nucleotidase: NELON_05610; 5'/3'-nucleotidase: NELON_09775.
4) Adenosine <=> Inosine. Adenosine + H2O <=> Inosine + Ammonia (R01560, EC 3.5.4.4). Catalysed by purine-nucleoside/S-methyl-5'-thioadenosine phosphorylase / adenosine deaminase: NELON_05680.
5) Inosine <=> Hypoxanthine. Inosine + Orthophosphate <=> Hypoxanthine + alpha-D-Ribose 1-phosphate (R01863, EC 2.4.2.1). Catalysed by purine-nucleoside/S-methyl-5'-thioadenosine phosphorylase / adenosine deaminase: NELON_05680.
6) Hypoxanthine <=> Xanthine. Reaction R01768 or R01769. No gene is listed for this step.
7) Xanthine <=> Urate. Reaction R02103 or R02107. No gene is listed for this step.

UDP-ManNAc3NAcA biosynthesis, UDP-GlcNAc => UDP-ManNAc3NAcA (module M01035, partly present)
1) UDP-N-acetyl-alpha-D-glucosamine <=> UDP-N-acetyl-2-amino-2-deoxy-D-glucuronate. UDP-N-acetyl-alpha-D-glucosamine + 2 NAD+ + H2O <=> UDP-N-acetyl-2-amino-2-deoxy-D-glucuronate + 2 NADH + 2 H+ (R00421, EC 1.1.1.136). Catalysed by UDP-N-acetyl-D-glucosamine dehydrogenase: NELON_10580.
2) UDP-N-acetyl-2-amino-2-deoxy-D-glucuronate <=> UDP-2-acetamido-2-deoxy-alpha-D-ribo-hex-3-uluronate. UDP-N-acetyl-2-amino-2-deoxy-D-glucuronate + NAD+ <=> UDP-2-acetamido-2-deoxy-alpha-D-ribo-hex-3-uluronate + NADH + H+ (R10140, EC 1.1.1.335). Catalysed by UDP-N-acetyl-2-amino-2-deoxyglucuronate dehydrogenase: NELON_10585.
3) UDP-2-acetamido-2-deoxy-alpha-D-ribo-hex-3-uluronate <=> UDP-2-acetamido-3-amino-2,3-dideoxy-alpha-D-glucuronate. UDP-2-acetamido-2-deoxy-alpha-D-ribo-hex-3-uluronate + L-Glutamate <=> UDP-2-acetamido-3-amino-2,3-dideoxy-alpha-D-glucuronate + 2-Oxoglutarate (R10141, EC 2.6.1.98). Catalysed by UDP-2-acetamido-2-deoxy-ribo-hexuluronate aminotransferase: NELON_05890.
4) UDP-2-acetamido-3-amino-2,3-dideoxy-alpha-D-glucuronate <=> UDP-2,3-diacetamido-2,3-dideoxy-alpha-D-glucuronate. Acetyl-CoA + UDP-2-acetamido-3-amino-2,3-dideoxy-alpha-D-glucuronate <=> CoA + UDP-2,3-diacetamido-2,3-dideoxy-alpha-D-glucuronate (R10100, EC 2.3.1.201). Catalysed by UDP-2-acetamido-3-amino-2,3-dideoxy-glucuronate N-acetyltransferase: NELON_05885.
5) UDP-2,3-diacetamido-2,3-dideoxy-alpha-D-glucuronate <=> UDP-2,3-diacetamido-2,3-dideoxy-alpha-D-mannuronate. Reaction R09600. No gene is listed for this step.

Biotin biosynthesis, pimeloyl-ACP/CoA => biotin (module M00123, partly present)
1) Pimeloyl-[acyl-carrier protein] <=> 8-Amino-7-oxononanoate. Reaction R10124. No gene is listed for this step.
2) New starting compound: Pimeloyl-CoA <=> 8-Amino-7-oxononanoate. Reaction R03210. No gene is listed for this step.
3) 8-Amino-7-oxononanoate <=> 7,8-Diaminononanoate. S-Adenosyl-L-methionine + 8-Amino-7-oxononanoate <=> S-Adenosyl-4-methylthio-2-oxobutanoate + 7,8-Diaminononanoate (R03231, EC 2.6.1.62). Catalysed by adenosylmethionine---8-amino-7-oxononanoate aminotransferase: NELON_02370.
4) 7,8-Diaminononanoate <=> Dethiobiotin. ATP + 7,8-Diaminononanoate + CO2 <=> ADP + Orthophosphate + Dethiobiotin (R03182, EC 6.3.3.3). Catalysed by dethiobiotin synthetase: NELON_02375.
5) Dethiobiotin <=> Biotin. Dethiobiotin + Sulfur donor + 2 S-Adenosyl-L-methionine + 2 e- + 2 H+ <=> Biotin + 2 L-Methionine + 2 5'-Deoxyadenosine (R01078, EC 2.8.1.6). Catalysed by biotin synthase: NELON_09235.

Assimilatory sulfate reduction, sulfate => H2S (module M00176, partly present)
1) Sulfate <=> Adenylyl sulfate. ATP + Sulfate <=> Diphosphate + Adenylyl sulfate (R00529, EC 2.7.7.4). Catalysed by sulfate adenylyltransferase subunit 1: NELON_09580; sulfate adenylyltransferase subunit 2: NELON_05030.
2) Adenylyl sulfate <=> 3'-Phosphoadenylyl sulfate. Reaction R00509. No gene is listed for this step.
3) 3'-Phosphoadenylyl sulfate <=> Sulfite. Thioredoxin + 3'-Phosphoadenylyl sulfate <=> Thioredoxin disulfide + Sulfite + Adenosine 3',5'-bisphosphate (R02021, EC 1.8.4.8). Catalysed by phosphoadenosine phosphosulfate reductase: NELON_03865.
4) Sulfite <=> Hydrogen sulfide. Hydrogen sulfide + 3 NADP+ + 3 H2O <=> Sulfite + 3 NADPH + 3 H+ (R00858, EC 1.8.1.2). Catalysed by sulfite reductase (NADPH) flavoprotein alpha-component: cysJ (NELON_04895); sulfite reductase (NADPH) hemoprotein beta-component: NELON_07825.

Isoleucine biosynthesis, pyruvate => 2-oxobutanoate (module M00535, partly present)
1) Pyruvate <=> (R)-2-Methylmalate. Reaction R07399. No gene is listed for this step.
2) (R)-2-Methylmalate <=> 2-Methylmaleate. (R)-2-Methylmalate <=> 2-Methylmaleate + H2O (R03896, EC 4.2.1.35). Catalysed by 3-isopropylmalate/(R)-2-methylmalate dehydratase large subunit: NELON_05475; 3-isopropylmalate/(R)-2-methylmalate dehydratase small subunit: NELON_03930.
3) 2-Methylmaleate <=> D-erythro-3-Methylmalate. 2-Methylmaleate + H2O <=> D-erythro-3-Methylmalate (R03898, EC 4.2.1.35). Catalysed by 3-isopropylmalate/(R)-2-methylmalate dehydratase large subunit: NELON_05475; 3-isopropylmalate/(R)-2-methylmalate dehydratase small subunit: NELON_03930.
4) D-erythro-3-Methylmalate <=> 2-Oxobutanoate. 2-Oxobutanoate + CO2 + NADH + H+ <=> D-erythro-3-Methylmalate + NAD+ (R00994, EC 1.1.1.85). Catalysed by 3-isopropylmalate dehydrogenase: NELON_03895.

Cysteine biosynthesis, methionine => cysteine (module M00609, partly present)
1) L-Methionine <=> S-Adenosyl-L-methionine. Orthophosphate + Diphosphate + S-Adenosyl-L-methionine <=> ATP + L-Methionine + H2O (R00177, EC 2.5.1.6). Catalysed by S-adenosylmethionine synthetase: NELON_11270.
2) S-Adenosyl-L-methionine <=> S-Adenosyl-L-homocysteine. Reaction R10404. No gene is listed for this step.
3) S-Adenosyl-L-homocysteine <=> S-Ribosyl-L-homocysteine. S-Adenosyl-L-homocysteine + H2O <=> S-Ribosyl-L-homocysteine + Adenine (R00194, EC 3.2.2.9). Catalysed by adenosylhomocysteine nucleosidase: NELON_07730.
4) S-Ribosyl-L-homocysteine <=> L-Homocysteine. S-Ribosyl-L-homocysteine <=> (S)-4,5-Dihydroxypentane-2,3-dione + L-Homocysteine (R01291, EC 4.4.1.21). Catalysed by S-ribosylhomocysteine lyase: NELON_07735.
5) L-Homocysteine <=> L-Cystathionine. Reaction R10305. No gene is listed for this step.
6) L-Cystathionine <=> L-Cysteine. Reaction R01001. No gene is listed for this step.

Thiamine salvage pathway, HMP/HET => TMP (module M00899, partly present)
1) 5-(2-Hydroxyethyl)-4-methylthiazole <=> 4-Methyl-5-(2-phosphooxyethyl)thiazole. Reaction R04448. No gene is listed for this step.
2) New starting compound: 4-Amino-5-hydroxymethyl-2-methylpyrimidine <=> 4-Amino-2-methyl-5-(phosphooxymethyl)pyrimidine. ATP + 4-Amino-5-hydroxymethyl-2-methylpyrimidine <=> ADP + 4-Amino-2-methyl-5-(phosphooxymethyl)pyrimidine (R03471, EC 2.7.1.49). Catalysed by hydroxymethylpyrimidine/phosphomethylpyrimidine kinase: NELON_03730.
3) 4-Amino-2-methyl-5-(phosphooxymethyl)pyrimidine <=> 4-Amino-5-hydroxymethyl-2-methylpyrimidine diphosphate. Reaction R04509 (NELON_03730), as in step 7 of module M00895.
4) 4-Amino-5-hydroxymethyl-2-methylpyrimidine diphosphate + 4-Methyl-5-(2-phosphooxyethyl)thiazole <=> Thiamin monophosphate. 4-Amino-5-hydroxymethyl-2-methylpyrimidine diphosphate + 4-Methyl-5-(2-phosphooxyethyl)thiazole <=> Diphosphate + Thiamin monophosphate (R03223, EC 2.5.1.3). Catalysed by thiamine-phosphate pyrophosphorylase: NELON_02170.

Serine biosynthesis, glycerate-3P => serine (module M00020, partly present)
1) 3-Phospho-D-glycerate <=> 3-Phosphonooxypyruvate. Reaction R01513. No gene is listed for this step.
2) 3-Phosphonooxypyruvate <=> O-Phospho-L-serine. O-Phospho-L-serine + 2-Oxoglutarate <=> 3-Phosphonooxypyruvate + L-Glutamate (R04173, EC 2.6.1.52). Catalysed by phosphoserine aminotransferase: NELON_02710.
3) O-Phospho-L-serine <=> L-Serine. O-Phospho-L-serine + H2O <=> L-Serine + Orthophosphate (R00582, EC 3.1.3.3). Catalysed by phosphoserine phosphatase: NELON_04115.

C10-C20 isoprenoid biosynthesis, bacteria (module M00364, partly present)
1) Dimethylallyl diphosphate + Isopentenyl diphosphate <=> Geranyl diphosphate. Dimethylallyl diphosphate + Isopentenyl diphosphate <=> Diphosphate + Geranyl diphosphate (R01658, EC 2.5.1.1). Catalysed by farnesyl diphosphate synthase: NELON_01305.
2) Geranyl diphosphate + Isopentenyl diphosphate <=> trans,trans-Farnesyl diphosphate. Geranyl diphosphate + Isopentenyl diphosphate <=> Diphosphate + trans,trans-Farnesyl diphosphate (R02003, EC 2.5.1.10). Catalysed by farnesyl diphosphate synthase: NELON_01305.
3) trans,trans-Farnesyl diphosphate + Isopentenyl diphosphate <=> Geranylgeranyl diphosphate. Reaction R02061. No gene is listed for this step.

Polyamine biosynthesis, arginine => agmatine => putrescine => spermidine (module M00133, partly present)
1) L-Arginine <=> Agmatine. Reaction R00566. No gene is listed for this step.
2) Agmatine <=> Putrescine. Reaction R01157. No gene is listed for this step.
3) New starting compound: S-Adenosyl-L-methionine <=> S-Adenosylmethioninamine. S-Adenosyl-L-methionine + H+ <=> S-Adenosylmethioninamine + CO2 (R00178, EC 4.1.1.50). Catalysed by S-adenosylmethionine decarboxylase: NELON_10140.
4) S-Adenosylmethioninamine + Putrescine <=> Spermidine. S-Adenosylmethioninamine + Putrescine <=> 5'-Methylthioadenosine + Spermidine (R01920, EC 2.5.1.16). Catalysed by spermidine synthase: NELON_04460, NELON_04465.

Guanine ribonucleotide degradation, GMP => Urate (module M00959, partly present)
1) GMP <=> Guanosine. GMP + H2O <=> Guanosine + Orthophosphate (R01227, EC 3.1.3.5). Catalysed by 5'-nucleotidase: NELON_05610; 5'/3'-nucleotidase: NELON_09775.
2) Guanosine <=> Guanine. Guanosine + Orthophosphate <=> Guanine + alpha-D-Ribose 1-phosphate (R02147, EC 2.4.2.1). Catalysed by purine-nucleoside/S-methyl-5'-thioadenosine phosphorylase / adenosine deaminase: NELON_05680.
3) Guanine <=> Xanthine. Reaction R01676. No gene is listed for this step.
4) Xanthine <=> Urate. Reaction R02103 or R02107. No gene is listed for this step.

GDP-DDmanHep biosynthesis, sedoheptulose-7P => GDP-DDmanHep (module M01028, partly present)
1) Sedoheptulose 7-phosphate <=> D-glycero-alpha-D-manno-Heptose 7-phosphate (R09769, EC 5.3.1.28). Catalysed by D-sedoheptulose 7-phosphate isomerase: NELON_08630.
2) D-glycero-alpha-D-manno-Heptose 7-phosphate <=> D-glycero-alpha-D-manno-Heptose 1,7-bisphosphate. Reaction R09770. No gene is listed for this step.
3) D-glycero-alpha-D-manno-Heptose 1,7-bisphosphate <=> D-glycero-alpha-D-manno-Heptose 1-phosphate. D-glycero-alpha-D-manno-Heptose 1,7-bisphosphate + H2O <=> D-glycero-alpha-D-manno-Heptose 1-phosphate + Orthophosphate (R09771, EC 3.1.3.83). Catalysed by D-glycero-D-manno-heptose 1,7-bisphosphate phosphatase: NELON_02325.
4) D-glycero-alpha-D-manno-Heptose 1-phosphate <=> GDP-D-glycero-alpha-D-manno-heptose. Reaction R09772. No gene is listed for this step.

Further reactions
  3-Oxopropanoate <=> 3-Hydroxypropanoate. 3-Hydroxypropanoate + NADP+ <=> 3-Oxopropanoate + NADPH + H+ (R09289, EC 1.1.1.-). Catalysed by 3-hydroxy acid dehydrogenase / malonic semialdehyde reductase: NELON_07200.
  Pyruvate <=> Phosphoenolpyruvate. ATP + Pyruvate + H2O <=> AMP + Phosphoenolpyruvate + Orthophosphate (R00199, EC 2.7.9.2). Catalysed by pyruvate, water dikinase: NELON_07615.
  2-Oxoglutarate <=> L-Glutamate. L-Glutamate + NADP+ + H2O <=> 2-Oxoglutarate + Ammonia + NADPH + H+ (R00248, EC 1.4.1.4). Catalysed by glutamate dehydrogenase (NADP+): NELON_06815.
  5'-Methylthioadenosine <=> 5-Methylthio-D-ribose. 5'-Methylthioadenosine + H2O <=> Adenine + 5-Methylthio-D-ribose (R01401, EC 3.2.2.9). Catalysed by adenosylhomocysteine nucleosidase: NELON_07730.
  5'-Methylthioadenosine <=> S-Methyl-5-thio-D-ribose 1-phosphate. 5'-Methylthioadenosine + Orthophosphate <=> Adenine + S-Methyl-5-thio-D-ribose 1-phosphate (R01402, EC 2.4.2.28). Catalysed by purine-nucleoside/S-methyl-5'-thioadenosine phosphorylase / adenosine deaminase: NELON_05680.
  4-Methylthio-2-oxobutanoic acid <=> L-Methionine. 4-Methylthio-2-oxobutanoic acid + L-Glutamate <=> L-Methionine + 2-Oxoglutarate (R07396, EC 2.6.1.57). Catalysed by aromatic-amino-acid transaminase: NELON_02155.
  Geranylgeranyl diphosphate <=> Prephytoene diphosphate. 2 Geranylgeranyl diphosphate <=> Diphosphate + Prephytoene diphosphate (R02065, EC 2.5.1.32). Catalysed by 15-cis-phytoene synthase: NELON_09785.
  Prephytoene diphosphate <=> 15-cis-Phytoene. Prephytoene diphosphate <=> Diphosphate + 15-cis-Phytoene (R04218, EC 2.5.1.32). Catalysed by 15-cis-phytoene synthase: NELON_09785.
  trans-Anhydromevalonate 5-phosphate <=> Isopentenyl phosphate. trans-Anhydromevalonate 5-phosphate <=> Isopentenyl phosphate + CO2 (R12895, EC 4.1.1.126). Catalysed by flavin prenyltransferase: NELON_00495.
  5-Oxopentanoate <=> Glutarate. 5-Oxopentanoate + NAD+ + H2O <=> Glutarate + NADH + H+ (R02401, EC 1.2.1.20). Catalysed by succinate-semialdehyde dehydrogenase / glutarate-semialdehyde dehydrogenase: gabD (NELON_04485).
  L-Lysine <=> D-Lysine (R00460, EC 5.1.1.10). Catalysed by amino-acid racemase: NELON_05515.
  Hydroxypyruvate <=> D-Glycerate. D-Glycerate + NAD+ <=> Hydroxypyruvate + NADH + H+ (R01388, EC 1.1.1.29). Catalysed by glycerate dehydrogenase: NELON_11255.
  2-Phosphoglycolate <=> Glycolate. 2-Phosphoglycolate + H2O <=> Glycolate + Orthophosphate (R01334, EC 3.1.3.18). Catalysed by phosphoglycolate phosphatase: NELON_01775, NELON_07725.
  Glycolate + Oxygen <=> Glyoxylate + Hydrogen peroxide (R00475, EC 1.1.3.15). Catalysed by glycolate dehydrogenase FAD-linked subunit: NELON_08205; glycolate dehydrogenase iron-sulfur subunit: glcF (NELON_07215).
  Glycine <=> Ammonia. Glycine + Tetrahydrofolate + NAD+ <=> 5,10-Methylenetetrahydrofolate + Ammonia + CO2 + NADH + H+ (R01221, EC 1.4.1.27). Catalysed by dihydrolipoyl dehydrogenase: NELON_03260, NELON_06435, NELON_09510; glycine cleavage system H protein: NELON_09960.
  Demethylmenaquinol <=> Menaquinol. Demethylmenaquinol + S-Adenosyl-L-methionine <=> Menaquinol + S-Adenosyl-L-homocysteine (R09736, EC 2.1.1.163). Catalysed by demethylmenaquinone methyltransferase / 2-methoxy-6-polyprenyl-1,4-benzoquinol methylase: NELON_07125.
  Coproporphyrin III <=> Fe-coproporphyrin III. Fe-coproporphyrin III + 2 H+ <=> Coproporphyrin III + Fe2+ (R11329, EC 4.99.1.9). Catalysed by protoporphyrin/coproporphyrin ferrochelatase: NELON_03600.
  L-Leucine <=> 4-Methyl-2-oxopentanoate. L-Leucine + 2-Oxoglutarate <=> 4-Methyl-2-oxopentanoate + L-Glutamate (R01090, EC 2.6.1.42). Catalysed by branched-chain amino acid aminotransferase: NELON_07090.
  D-Mannose 6-phosphate <=> D-Mannose 1-phosphate (R01818, EC 5.4.2.8). Catalysed by phosphomannomutase / phosphoglucomutase: NELON_05080.
  Oxaloacetate <=> L-Aspartate. L-Aspartate + 2-Oxoglutarate <=> Oxaloacetate + L-Glutamate (R00355, EC 2.6.1.1). Catalysed by aspartate aminotransferase: NELON_08240.
  Pyruvate <=> L-Alanine. L-Alanine + 2-Oxoglutarate <=> Pyruvate + L-Glutamate (R00258, EC 2.6.1.2). Catalysed by alanine-synthesizing transaminase: NELON_07820.
  Anthraniloyl-CoA <=> 2-Methylquinolin-4-ol. Anthraniloyl-CoA + 2 Malonyl-CoA <=> 2-Methylquinolin-4-ol + 3 CO2 + 3 CoA (R12049, EC 2.3.1.-). Catalysed by acyl carrier protein: NELON_01665, NELON_09375, NELON_09380.
  Indoleglycerol phosphate <=> Indole. Indoleglycerol phosphate <=> Indole + D-Glyceraldehyde 3-phosphate (R02340, EC 4.2.1.20). Catalysed by tryptophan synthase alpha chain: NELON_06770; tryptophan synthase beta chain: NELON_08785.
  Nitrite <=> Nitric oxide. Nitric oxide + H2O + Ferricytochrome c <=> Nitrite + Ferrocytochrome c + H+ (R00783, EC 1.7.2.1). Catalysed by nitrite reductase (NO-forming): NELON_02970.
  Nitrite <=> Nitric oxide. Nitric oxide + H2O + Oxidized azurin <=> Nitrite + Reduced azurin + H+ (R00785, EC 1.7.2.1). Catalysed by nitrite reductase (NO-forming): NELON_02970.
  Nitric oxide <=> Nitrous oxide. 2 Nitric oxide + 2 Ferrocytochrome c + 2 H+ <=> Nitrous oxide + 2 Ferricytochrome c + H2O (R00294, EC 1.7.2.5). Catalysed by nitric oxide reductase subunit B: NELON_02975.
  5,10-Methylenetetrahydrofolate <=> 5-Methyltetrahydrofolate. 5-Methyltetrahydrofolate + NAD+ <=> 5,10-Methylenetetrahydrofolate + NADH + H+ (R07168, EC 1.5.1.54). Catalysed by methylenetetrahydrofolate reductase (NADH): NELON_05075.
  Thiamin monophosphate <=> Thiamine. Thiamin monophosphate + H2O <=> Thiamine + Orthophosphate (R02135, EC 3.1.3.100). Catalysed by ribosome biogenesis GTPase / thiamine phosphate phosphatase: NELON_02015.
  UDP-N-acetyl-alpha-D-glucosamine <=> UDP-2-acetamido-4-dehydro-2,6-dideoxyglucose. UDP-N-acetyl-alpha-D-glucosamine <=> UDP-2-acetamido-4-dehydro-2,6-dideoxyglucose + H2O (R10266, EC 4.2.1.135). Catalysed by UDP-N-acetylglucosamine 4,6-dehydratase: NELON_02985.
  2-trans,6-trans-Farnesal <=> Farnesoic acid. 2-trans,6-trans-Farnesal + NAD+ + H2O <=> Farnesoic acid + NADH + H+ (R08146, EC 1.2.1.3). Catalysed by aldehyde dehydrogenase (NAD+): NELON_09695.
  L-Threonine <=> 2-Oxobutanoate. L-Threonine <=> 2-Oxobutanoate + Ammonia (R00996, EC 4.3.1.19). Catalysed by threonine dehydratase: NELON_07955.
  7,8-Dihydroneopterin 3'-triphosphate <=> 6-Pyruvoyltetrahydropterin. 7,8-Dihydroneopterin 3'-triphosphate <=> 6-Pyruvoyltetrahydropterin + Triphosphate (R04286, EC 4.2.3.12). Catalysed by 6-pyruvoyltetrahydropterin/6-carboxytetrahydropterin synthase: NELON_07390.
  Ammonia <=> L-Glutamine. ATP + L-Glutamate + Ammonia <=> ADP + Orthophosphate + L-Glutamine (R00253, EC 6.3.1.2). Catalysed by glutamine synthetase: NELON_10145.
  (2R)-3-Sulfolactate <=> 3-Sulfopyruvate. (2R)-3-Sulfolactate + NAD+ <=> 3-Sulfopyruvate + NADH + H+ (R07136, EC 1.1.1.37). Catalysed by malate dehydrogenase: NELON_09555.
  Reduced FMN <=> FMN. Reduced FMN + NAD+ <=> FMN + NADH + H+ (R05705, EC 1.5.1.36). Catalysed by flavin reductase (NADH): NELON_00345.
  (8S)-3',8-Cyclo-7,8-dihydroguanosine 5'-triphosphate <=> Precursor Z. (8S)-3',8-Cyclo-7,8-dihydroguanosine 5'-triphosphate + H2O <=> Precursor Z + Diphosphate (R11372, EC 4.6.1.17). Catalysed by cyclic pyranopterin monophosphate synthase: NELON_10925.
  L-Serine <=> Pyruvate. L-Serine <=> Pyruvate + Ammonia (R00220, EC 4.3.1.19). Catalysed by threonine dehydratase: NELON_07955.
  3-Aminopropanal <=> beta-Alanine. 3-Aminopropanal + NAD+ + H2O <=> beta-Alanine + NADH + H+ (R00904, EC 1.2.1.3). Catalysed by aldehyde dehydrogenase (NAD+): NELON_09695.
  8-Amino-7-(carboxyamino)nonanoate <=> Dethiobiotin. 8-Amino-7-(carboxyamino)nonanoate + ATP <=> Dethiobiotin + ADP + Orthophosphate (R12934, EC 6.3.3.3). Catalysed by dethiobiotin synthetase: NELON_02375.
  CDP-4-dehydro-6-deoxy-D-glucose <=> CDP-4-dehydro-3,6-dideoxy-D-glucose. CDP-4-dehydro-3,6-dideoxy-D-glucose + NAD+ + H2O <=> CDP-4-dehydro-6-deoxy-D-glucose + NADH + H+ (R03391, EC 1.17.1.1). Catalysed by CDP-4-dehydro-6-deoxyglucose reductase, E3: NELON_04145.
